EMBL GEMs Collinsella ihuae GD8: Pentose phosphate pathway
Organism: Collinsella ihuae GD8
7 reactions and 8 genes.
The model file names no subsystems; reactions are grouped by the subsystem or pathway that their identifiers have in BiGG, VMH, KEGG or MetaCyc, so a group may be only a fragment of its pathway.

reaction | equation | compartment | EC | gene rule | PMID
2-dehydro-3-deoxy-phosphogluconate aldolase | 2-Dehydro-3-deoxy-D-gluconate 6-phosphate → Glyceraldehyde 3-phosphate + Pyruvate | cytosol | 4.1.2.55 | WP_066830235.1 | -
Transaldolase | Glyceraldehyde 3-phosphate + Sedoheptulose 7-phosphate ⇌ D-Erythrose 4-phosphate + D-Fructose 6-phosphate | cytosol | 2.2.1.2 | WP_066834430.1 | -
Sedoheptulose 1,7-bisphosphate D-glyceraldehyde-3-phosphate-lyase | Sedoheptulose 1,7-bisphosphate ⇌ Dihydroxyacetone phosphate + D-Erythrose 4-phosphate | cytosol | 4.1.2.13 | WP_066828700.1 or WP_066834340.1 | -
Transketolase | D-Erythrose 4-phosphate + D-Xylulose 5-phosphate ⇌ D-Fructose 6-phosphate + Glyceraldehyde 3-phosphate | cytosol | 2.2.1.1 | WP_066834632.1 and WP_066834634.1 | -
Transketolase | Alpha-D-Ribose 5-phosphate + D-Xylulose 5-phosphate ⇌ Glyceraldehyde 3-phosphate + Sedoheptulose 7-phosphate | cytosol | 2.2.1.1 | WP_066834632.1 and WP_066834634.1 | -
Ribose-5-phosphate isomerase | Alpha-D-Ribose 5-phosphate ⇌ D-Ribulose 5-phosphate | cytosol | 5.3.1.6 | WP_066831188.1 | -
Ribulose 5-phosphate 3-epimerase | D-Ribulose 5-phosphate ⇌ D-Xylulose 5-phosphate | cytosol | 5.1.3.1 | WP_066832064.1 | -